2702.483 (emmamglass/bacterialvaginosis_interactions): Pyruvate metabolism
Organism: Gardnerella vaginalis
3 reactions and 3 genes.
The model file names no subsystems; reactions are grouped by the subsystem or pathway that their identifiers have in BiGG, VMH, KEGG or MetaCyc, so a group may be only a fragment of its pathway.
Identifiers like gvg:HMPREF0421_20633 are KEGG genes, often of other species, which seem to stand in for this genome's matching genes.

reaction | equation | compartment | EC | gene rule | PMID
Pyruvate Formate Lyase | CoA + Pyruvate ⇌ Acetyl-CoA + Formate | cytosol | 2.3.1.54 | gvg:HMPREF0421_20633 | -
Glyoxalase Ii | (R)-S-Lactoylglutathione + H2O ⇌ D-Lactate + GSH + H+ | cytosol | 3.1.2.6 | ptt:VY86_02615 | -
NTP:pyruvate O2-phosphotransferase | NTP + Pyruvate ⇌ NDP + Phosphoenolpyruvate + H+ | cytosol | 2.7.1.40 | gvh:HMPREF9231_0596 | -